A KEGG organism pathway
Organism: Rhodococcus sp. H-CA8f (Prokaryotes > Bacteria > Actinomycetota > Rhodococcus)
Genes are placed on KEGG's reference pathway by orthology. The organism may not use every step.
Only part of this genome's gene assignments is listed here.

Reactions:
  1D-myo-Inositol 3-phosphate => myo-Inositol. 1D-myo-Inositol 3-phosphate + H2O <=> myo-Inositol + Orthophosphate (R01187, EC 3.1.3.25). Catalysed by myo-inositol-1(or 4)-monophosphatase: CPI83_13040, CPI83_15820.
  1-Phosphatidyl-D-myo-inositol => Inositol 1-phosphate. 1-Phosphatidyl-D-myo-inositol + H2O <=> Inositol 1-phosphate + 1,2-Diacyl-sn-glycerol (R03332, EC 3.1.4.3). Catalysed by phospholipase C: CPI83_01725.
  Inositol 1-phosphate => myo-Inositol. Inositol 1-phosphate + H2O <=> myo-Inositol + Orthophosphate (R01185, EC 3.1.3.25). Catalysed by myo-inositol-1(or 4)-monophosphatase: CPI83_13040, CPI83_15820.
  myo-Inositol <=> 2,4,6/3,5-Pentahydroxycyclohexanone. myo-Inositol + NAD+ <=> 2,4,6/3,5-Pentahydroxycyclohexanone + NADH + H+ (R01183, EC 1.1.1.18). Catalysed by myo-inositol 2-dehydrogenase / D-chiro-inositol 1-dehydrogenase: CPI83_19025, CPI83_19060, CPI83_19075, CPI83_19140, CPI83_24515.
  2,4,6/3,5-Pentahydroxycyclohexanone <=> 3D-3,5/4-Trihydroxycyclohexane-1,2-dione. 2,4,6/3,5-Pentahydroxycyclohexanone <=> 3D-3,5/4-Trihydroxycyclohexane-1,2-dione + H2O (R02782, EC 4.2.1.44). Catalysed by inosose dehydratase: CPI83_19030, CPI83_19135.
  3D-3,5/4-Trihydroxycyclohexane-1,2-dione => 5-Deoxy-D-glucuronate. 3D-3,5/4-Trihydroxycyclohexane-1,2-dione + H2O <=> 5-Deoxy-D-glucuronate (R08603, EC 3.7.1.22). Catalysed by 3D-(3,5/4)-trihydroxycyclohexane-1,2-dione acylhydrolase (decyclizing): iolD (CPI83_19130).
  5-Deoxy-D-glucuronate <=> 2-Deoxy-5-keto-D-gluconic acid (R08503, EC 5.3.1.30). Catalysed by 5-deoxy-glucuronate isomerase: iolB (CPI83_19125).
  2-Deoxy-5-keto-D-gluconic acid => 2-Deoxy-5-keto-D-gluconic acid 6-phosphate. 2-Deoxy-5-keto-D-gluconic acid + ATP <=> 2-Deoxy-5-keto-D-gluconic acid 6-phosphate + ADP (R05661, EC 2.7.1.92). Catalysed by 5-dehydro-2-deoxygluconokinase: iolC (CPI83_19115).
  3-Oxopropanoate => Acetyl-CoA. 3-Oxopropanoate + CoA + NAD+ <=> Acetyl-CoA + CO2 + NADH + H+ (R00705, EC 1.2.1.18, 1.2.1.27). Catalysed by malonate-semialdehyde dehydrogenase (acetylating) / methylmalonate-semialdehyde dehydrogenase: mmsA (CPI83_04070), mmsA (CPI83_10415), mmsA (CPI83_19150).
  3-Oxopropanoate => Acetyl-CoA. 3-Oxopropanoate + CoA + NADP+ <=> Acetyl-CoA + CO2 + NADPH + H+ (R00706, EC 1.2.1.18). Catalysed by malonate-semialdehyde dehydrogenase (acetylating) / methylmalonate-semialdehyde dehydrogenase: mmsA.
  Glycerone phosphate => D-Glyceraldehyde 3-phosphate. D-Glyceraldehyde 3-phosphate <=> Glycerone phosphate (R01015, EC 5.3.1.1). Catalysed by triosephosphate isomerase (TIM): CPI83_14910.
  myo-Inositol 4-phosphate => myo-Inositol. myo-Inositol 4-phosphate + H2O <=> myo-Inositol + Orthophosphate (R01186, EC 3.1.3.25). Catalysed by myo-inositol-1(or 4)-monophosphatase: CPI83_13040, CPI83_15820.
  D-Glucose 6-phosphate <=> 1D-myo-Inositol 3-phosphate (R07324, EC 5.5.1.4). Catalysed by myo-inositol-1-phosphate synthase: CPI83_00940.
  1D-chiro-Inositol <=> 1-Keto-D-chiro-inositol. 1D-chiro-Inositol + NAD+ <=> 1-Keto-D-chiro-inositol + NADH + H+ (R09951, EC 1.1.1.369). Catalysed by myo-inositol 2-dehydrogenase / D-chiro-inositol 1-dehydrogenase: CPI83_19025, CPI83_19060, CPI83_19075, CPI83_19140, CPI83_24515.

The pathway described above: Inositol phosphate metabolism - Rhodococcus sp. H-CA8f
KEGG pathway rhoh00562
Class: Metabolism > Carbohydrate metabolism
